AGORA2 Burkholderia cepacia GG4: Galactose metabolism
Organism: Burkholderia cepacia GG4
6 reactions and 12 genes.

1. 2-dehydro-3-deoxygalactonokinase (DDGALK), EC 2.7.1.58
   2-Dehydro-3-deoxy-D-galactonate + ATP → 2-Dehydro-3-deoxy-D-galactonate 6-phosphate + ADP + H+  (cytosol)
   Genes: g.23290.CDS.3055
   MetaNetX MNXR33792

2. 2-dehydro-3-deoxy-6-phosphogalactonate aldolase (DDPGALA), EC 4.1.2.21
   2-Dehydro-3-deoxy-D-galactonate 6-phosphate ⇌ Glyceraldehyde 3-phosphate + Pyruvate  (cytosol)
   Genes: g.23290.CDS.3169 or g.23290.CDS.704
   MetaNetX MNXR55208

3. Galactokinase (GALK), EC 2.7.1.6
   ATP + D-Galactose → ADP + D-galactopyranose 1-phosphate + H+  (cytosol)
   MetaNetX MNXR32659

4. UDPglucose-Hexose-1-Phosphate Uridylyltransferase (UGLT), EC 2.7.7.12
   D-galactopyranose 1-phosphate + UDPglucose ⇌ D-Glucose 1-phosphate + UDP-D-galactose(2-)  (cytosol)
   KEGG R00955; MetaNetX MNXR105090

5. UTP-Glucose-1-Phosphate Uridylyltransferase (GALU), EC 2.7.7.9
   D-Glucose 1-phosphate + H+ + UTP ⇌ Diphosphate + UDPglucose  (cytosol)
   Genes: g.23290.CDS.2202 or g.23290.CDS.5025
   MetaNetX MNXR69105

6. UDPglucose 4-Epimerase (UDPG4E), EC 5.1.3.2
   UDPglucose ⇌ UDP-D-galactose(2-)  (cytosol)
   Genes: g.23290.CDS.5460 or g.23290.CDS.2175 or g.23290.CDS.2078 or g.23290.CDS.1988 or g.23290.CDS.5976 or g.23290.CDS.4750 or g.23290.CDS.5359
   KEGG R00291; MetaNetX MNXR105057